Cardiolipin Biosynthesis CL(i-16:0/17:0/i-18:0/i-18:0) (SMP0237965)

Organism: Homo sapiens
Category: Metabolite Pathway / Metabolic

Summary:
Cardiolipin (CL) is an important component of the inner mitochondrial membrane where it constitutes about 20% of the total lipid composition. It is essential for the optimal function of numerous enzymes that are involved in mitochondrial energy metabolism (Wikipedia). Cardiolipin biosynthesis occurs mainly in the mitochondria, but there also exists an alternative synthesis route for CDP-diacylglycerol that takes place in the endoplasmic reticulum. This second route may supplement this pathway. All membrane-localized enzymes are coloured dark green in the image. First, dihydroxyacetone phosphate (or glycerone phosphate) from glycolysis is used by the cytosolic enzyme glycerol-3-phosphate dehydrogenase [NAD(+)] to synthesize sn-glycerol 3-phosphate. Second, the mitochondrial outer membrane enzyme glycerol-3-phosphate acyltransferase esterifies an acyl-group to the sn-1 position of sn-glycerol 3-phosphate to form 1-acyl-sn-glycerol 3-phosphate (lysophosphatidic acid or LPA). Third, the enzyme 1-acyl-sn-glycerol-3-phosphate acyltransferase converts LPA into phosphatidic acid (PA or 1,2-diacyl-sn-glycerol 3-phosphate) by esterifying an acyl-group to the sn-2 position of the glycerol backbone. PA is then transferred to the inner mitochondrial membrane to continue cardiolipin synthesis. Fourth, magnesium-dependent phosphatidate cytidylyltransferase catalyzes the conversion of PA into CDP-diacylglycerol. Fifth, CDP-diacylglycerol--glycerol-3-phosphate 3-phosphatidyltransferase synthesizes phosphatidylglycerophosphate (PGP). Sixth, phosphatidylglycerophosphatase and protein-tyrosine phosphatase dephosphorylates PGP to form phosphatidylglycerol (PG). Last, cardiolipin synthase catalyzes the synthesis of cardiolipin by transferring a phosphatidyl group from a second CDP-diacylglycerol to PG. It requires a divalent metal cation cofactor.

Proteins:
Glycerol-3-phosphate dehydrogenase [NAD(+)], cytoplasmic (GPD1, P21695); 1-Acyl-sn-glycerol-3-phosphate acyltransferase epsilon (AGPAT5, Q9NUQ2); Phosphatidate cytidylyltransferase 2 (CDS2, O95674); CDP-diacylglycerol--glycerol-3-phosphate 3-phosphatidyltransferase, mitochondrial (PGS1, Q32NB8); Phosphatidylglycerophosphatase and protein-tyrosine phosphatase 1 (PTPMT1, Q8WUK0); Cardiolipin synthase (CRLS1, Q9UJA2); Glycerol-3-phosphate acyltransferase

Genes in the diagram:
GPAM

Metabolites:
CDP-DG(i-18:0/i-18:0); Coenzyme A; Cytidine monophosphate; Cytidine triphosphate; Dihydroxyacetone phosphate; Glycerol 3-phosphate; Heptadecanoyl-CoA; Hydrogen Ion; Isohexadecanoyl-CoA; NAD; NADH; PG(16:0/16:0); Phosphate; Pyrophosphate; Water

Reactions among these elements:
1. Dihydroxyacetone phosphate + NADH => Glycerol 3-phosphate + NAD; enzyme: Glycerol-3-phosphate dehydrogenase [NAD(+)], cytoplasmic (GPD1)

References:
PMID 16678169, PMID 21173190, PMID 22409430, PMID 18238778, PMID 16460752, PMID 24549054, PMID 7772607, PMID 14702039, PMID 17974005